Pathway: Nitrogen cycle - Geobacter sp. M21
KEGG pathway gem01310
Organism: Geobacter sp. M21 (Prokaryotes > Bacteria > Thermodesulfobacteriota > Geobacter)
The steps and any description are KEGG's general ones. This genome's genes are matched to them by orthology.
Class: Pathway map

Reactions:
- Nitrogen => Ammonia. 16 ATP + Nitrogen + 8 Reduced ferredoxin + 8 H+ + 16 H2O <=> 16 Orthophosphate + 16 ADP + 8 Oxidized ferredoxin + 2 Ammonia + Hydrogen (R05185, EC 1.18.6.1). Catalysed by nitrogenase molybdenum-iron protein alpha chain: GM21_2144; nitrogenase iron protein NifH: GM21_2145; nitrogenase molybdenum-iron protein beta chain: GM21_2143.
- Hydroxylamine => Nitrite. Hydroxylamine + H2O + 4 Ferricytochrome c <=> Nitrite + 4 Ferrocytochrome c + 5 H+ (R10164, EC 1.7.2.6). Catalysed by hydroxylamine dehydrogenase: GM21_0983.
- Nitric oxide => Nitrous oxide. 2 Nitric oxide + 2 Ferrocytochrome c + 2 H+ <=> Nitrous oxide + 2 Ferricytochrome c + H2O (R00294, EC 1.7.2.5). Catalysed by nitric oxide reductase subunit C: GM21_3033; nitric oxide reductase subunit B: GM21_3034, GM21_3986.
- Nitrite => Ammonia. Ammonia + 2 H2O + 6 Ferricytochrome c <=> Nitrite + 6 Ferrocytochrome c + 6 H+ (R05712, EC 1.7.2.2). Catalysed by nitrite reductase (cytochrome c-552): Nitrite reductase (cytochrome (GM21_1277), Nitrite reductase (cytochrome (GM21_1296), Nitrite reductase (cytochrome (GM21_2150).

Modules complete in this genome:
- Nitrogen fixation, nitrogen => ammonia (M00175)
